Arginine and proline metabolism in Pseudomonas putida KT2440
Subsystem of m9-EX_glc_e7.44-osmotic_stress_7minContext_Model (extrevaro/e-merlin), a genome-scale metabolic model of Pseudomonas putida KT2440. It holds 14 reactions and 19 genes.
The model file names no subsystems; reactions are grouped by the subsystem or pathway that their identifiers have in BiGG, VMH, KEGG or MetaCyc, so a group may be only a fragment of its pathway.

reaction | equation | compartment | EC | gene rule | PMID
ACODA: Acetylornithine deacetylase | N2-Acetyl-L-ornithine + H2O → Acetate + Ornithine | cytosol | 3.5.1.14, 3.5.1.16 | PP_1346 or PP_5186 | -
OCBT: Ornithine carbamoyltransferase | Carbamoyl phosphate + Ornithine → L-Citrulline + H+ + Phosphate | cytosol | 2.1.3.3 | PP_1000 and PP_1079 | -
ARGSS: Argininosuccinate synthase | ATP C10H12N5O13P3 + L-Citrulline + L-Aspartate → AMP C10H12N5O7P + N(omega)-(L-Arginino)succinate + H+ + Diphosphate | cytosol | 6.3.4.5 | PP_1088 | -
ARGSL: Argininosuccinate lyase | N(omega)-(L-Arginino)succinate ⇌ L-Arginine + Fumarate | cytosol | 4.3.2.1 | PP_0184 | -
ORNDC: Ornithine Decarboxylase | H+ + Ornithine → CO2 + Putrescine | cytosol | 4.1.1.17 | PP_0864 | -
ACOTA: Acetylornithine transaminase | N2-Acetyl-L-ornithine + 2-Oxoglutarate ⇌ N-Acetyl-L-glutamate 5-semialdehyde + L-Glutamate | cytosol | 2.6.1.11 | PP_4481 | -
AGPR: N-acetyl-g-glutamyl-phosphate reductase | N-Acetyl-L-glutamate 5-semialdehyde + NADP+ + Phosphate ⇌ N-Acetyl-L-glutamyl 5-phosphate + H+ + NADPH | cytosol | 1.2.1.38 | PP_0432 or PP_3633 | -
GLU5K: Glutamate 5-kinase | ATP C10H12N5O13P3 + L-Glutamate → ADP C10H12N5O10P2 + L-Glutamate 5-phosphate | cytosol | 2.7.2.11 | PP_0691 | -
ACGS: N-acetylglutamate synthase | Acetyl-CoA + L-Glutamate → N-Acetyl-L-glutamate + CoA + H+ | cytosol | 2.3.1.1 | PP_5185 | -
ACGK: Acetylglutamate kinase | N-Acetyl-L-glutamate + ATP C10H12N5O13P3 → N-Acetyl-L-glutamyl 5-phosphate + ADP C10H12N5O10P2 | cytosol | 2.7.2.8 | PP_5289 | -
G5SADs: L-glutamate 5-semialdehyde dehydratase (spontaneous) | L-Glutamate 5-semialdehyde → 1-Pyrroline-5-carboxylate + H+ + H2O | cytosol | - | PP_s0001 | -
P5CR: Pyrroline-5-carboxylate reductase | 1-Pyrroline-5-carboxylate + 2 H+ + NADPH → NADP+ + L-Proline | cytosol | 1.5.1.2 | PP_3778 or PP_5095 | -
GDBTALDH: 4 Guanidinobutanoate | 4-Guanidinobutanal + H2O + NAD+ → 4 Guanidinobutanoate C5H11N3O2 + 2 H+ + NADH | cytosol | 1.2.1.54 | PP_5278 | -
ABUTD: Aminobutyraldehyde dehydrogenase | 4-Aminobutanal + H2O + NAD+ → 4-Aminobutanoate + 2 H+ + NADH | cytosol | 1.2.1.-, 1.2.1.19, 1.2.1.3 | PP_1481 or PP_2801 or PP_5278 | -

Genes: PP_1346, PP_5186, PP_4481, PP_0184, PP_1088, PP_s0001, PP_5278, PP_0691, PP_1000, PP_1079, PP_0864, PP_3778, PP_5095, PP_1481, PP_2801, PP_5289, PP_5185, PP_0432, PP_3633